Metabolic pathways - Yoonia vestfoldensis (part 3 of 9)
KEGG pathway lvs01100
Organism: Yoonia vestfoldensis (Prokaryotes > Bacteria > Alphaproteobacteria > Yoonia)
Projected from a reference pathway through KEGG orthologs, so not all of it need apply to this organism.

C1-unit interconversion, prokaryotes (module M00140, complete in this genome):
(4) 10-Formyltetrahydrofolate <=> Tetrahydrofolate. Tetrahydrofolate + Formate + ATP <=> ADP + Orthophosphate + 10-Formyltetrahydrofolate (R00943, EC 6.3.4.3). Catalysed by formate--tetrahydrofolate ligase: fhs (LOKVESSMR4R_00669).

Entner-Doudoroff pathway, glucose-6P => glyceraldehyde-3P + pyruvate (module M00008, complete in this genome):
(1) beta-D-Glucose 6-phosphate <=> D-Glucono-1,5-lactone 6-phosphate. beta-D-Glucose 6-phosphate + NADP+ <=> D-Glucono-1,5-lactone 6-phosphate + NADPH + H+ (R02736, EC 1.1.1.363, 1.1.1.49). Catalysed by glucose-6-phosphate 1-dehydrogenase: zwf (LOKVESSMR4R_01284).
(2) D-Glucono-1,5-lactone 6-phosphate <=> 6-Phospho-D-gluconate. D-Glucono-1,5-lactone 6-phosphate + H2O <=> 6-Phospho-D-gluconate (R02035, EC 3.1.1.31). Catalysed by 6-phosphogluconolactonase: pgl (LOKVESSMR4R_01285).
(3) 6-Phospho-D-gluconate <=> 2-Dehydro-3-deoxy-6-phospho-D-gluconate. 6-Phospho-D-gluconate <=> 2-Dehydro-3-deoxy-6-phospho-D-gluconate + H2O (R02036, EC 4.2.1.12). Catalysed by phosphogluconate dehydratase: edd (LOKVESSMR4R_01667).
(4) 2-Dehydro-3-deoxy-6-phospho-D-gluconate <=> D-Glyceraldehyde 3-phosphate + Pyruvate. Reaction R05605 (eda), as in step 5 of module M00061.

Leucine biosynthesis, 2-oxoisovalerate => 2-oxoisocaproate (module M00432, complete in this genome):
(1) 3-Methyl-2-oxobutanoic acid + Acetyl-CoA <=> alpha-Isopropylmalate. alpha-Isopropylmalate + CoA <=> Acetyl-CoA + 3-Methyl-2-oxobutanoic acid + H2O (R01213, EC 2.3.3.13). Catalysed by 2-isopropylmalate synthase: leuA (LOKVESSMR4R_00575), cimA (LOKVESSMR4R_01273).
(2) alpha-Isopropylmalate => (2R,3S)-3-Isopropylmalate. alpha-Isopropylmalate <=> 2-Isopropylmaleate + H2O (R03968, EC 4.2.1.33). Catalysed by 3-isopropylmalate/(R)-2-methylmalate dehydratase large subunit: leuC (LOKVESSMR4R_02729); 3-isopropylmalate/(R)-2-methylmalate dehydratase small subunit: leuD1 (LOKVESSMR4R_02728). Then: (2R,3S)-3-Isopropylmalate <=> 2-Isopropylmaleate + H2O (R04001, EC 4.2.1.33). Catalysed by 3-isopropylmalate/(R)-2-methylmalate dehydratase large subunit: leuC; 3-isopropylmalate/(R)-2-methylmalate dehydratase small subunit: leuD1.
(3) (2R,3S)-3-Isopropylmalate <=> 4-Methyl-2-oxopentanoate. (2R,3S)-3-Isopropylmalate + NAD+ <=> (2S)-2-Isopropyl-3-oxosuccinate + NADH + H+ (R04426, EC 1.1.1.85). Catalysed by 3-isopropylmalate dehydrogenase: leuB (LOKVESSMR4R_02725). Then: 4-Methyl-2-oxopentanoate + CO2 <=> (2S)-2-Isopropyl-3-oxosuccinate (R01652). Non-enzymatic.

Fatty acid biosynthesis, initiation (module M00082, complete in this genome):
(1) Acetyl-CoA <=> Malonyl-CoA. ATP + Acetyl-CoA + HCO3- <=> ADP + Orthophosphate + Malonyl-CoA (R00742, EC 6.4.1.2). Catalysed by acetyl-CoA carboxylase, biotin carboxylase subunit: accC (LOKVESSMR4R_02029); acetyl-CoA carboxylase carboxyl transferase subunit alpha: accA (LOKVESSMR4R_02839); acetyl-CoA carboxylase carboxyl transferase subunit beta: accD (LOKVESSMR4R_02944); acetyl-CoA carboxylase biotin carboxyl carrier protein: accB (LOKVESSMR4R_02028).
(2) Malonyl-CoA <=> Malonyl-[acyl-carrier protein]. Malonyl-CoA + Acyl-carrier protein <=> CoA + Malonyl-[acyl-carrier protein] (R01626, EC 2.3.1.39). Catalysed by [acyl-carrier-protein] S-malonyltransferase: fabD (LOKVESSMR4R_01718).
(3) From the substrate of step 1: Acetyl-CoA <=> Acetyl-[acyl-carrier protein]. Reaction R01624. No gene is listed for this step.
(4) Acetyl-[acyl-carrier protein] + Malonyl-[acyl-carrier protein] <=> Acetoacetyl-[acp]. Reaction R04355 (fabB, fabF), as in step 1 of module M00083.
  Alternative to steps 3-4: Acetyl-CoA + Malonyl-[acyl-carrier protein] <=> Acetoacetyl-[acp]. Acetyl-CoA + Malonyl-[acyl-carrier protein] <=> Acetoacetyl-[acp] + CoA + CO2 (R10707, EC 2.3.1.180). Catalysed by 3-oxoacyl-[acyl-carrier-protein] synthase III: fabH (LOKVESSMR4R_01643).

dTDP-L-Rha biosynthesis, Glc-1P => dTDP-L-Rha (module M00793, complete in this genome):
(1) D-Glucose 1-phosphate <=> dTDP-glucose. dTTP + D-Glucose 1-phosphate <=> Diphosphate + dTDP-glucose (R02328, EC 2.7.7.24). Catalysed by glucose-1-phosphate thymidylyltransferase: rfbA (LOKVESSMR4R_01061).
(2) dTDP-glucose <=> dTDP-4-oxo-6-deoxy-D-glucose. dTDP-glucose <=> dTDP-4-oxo-6-deoxy-D-glucose + H2O (R06513, EC 4.2.1.46). Catalysed by dTDP-glucose 4,6-dehydratase: rffG (LOKVESSMR4R_01063).
(3) dTDP-4-oxo-6-deoxy-D-glucose <=> dTDP-4-dehydro-beta-L-rhamnose (R06514, EC 5.1.3.13). Catalysed by dTDP-4-dehydrorhamnose 3,5-epimerase: rfbC (LOKVESSMR4R_01064), rfbC (LOKVESSMR4R_02435).
(4) dTDP-4-dehydro-beta-L-rhamnose <=> dTDP-L-rhamnose. dTDP-L-rhamnose + NADP+ <=> dTDP-4-dehydro-beta-L-rhamnose + NADPH + H+ (R02777, EC 1.1.1.133). Catalysed by dTDP-4-dehydrorhamnose reductase: rfbD (LOKVESSMR4R_01062).

Lipoic acid biosynthesis, plants and bacteria, octanoyl-ACP => dihydrolipoyl-E2/H (module M00881, complete in this genome):
(1) Octanoyl-[acp] <=> [Lipoyl-carrier protein E2]-N6-octanoyl-L-lysine. Octanoyl-[acp] + Lipoyl-carrier protein E2 <=> [Lipoyl-carrier protein E2]-N6-octanoyl-L-lysine + Acyl-carrier protein (R12427, EC 2.3.1.181). Catalysed by lipoyl(octanoyl) transferase: lipB (LOKVESSMR4R_01054).
(2) [Lipoyl-carrier protein E2]-N6-octanoyl-L-lysine <=> Enzyme N6-(dihydrolipoyl)lysine. [Lipoyl-carrier protein E2]-N6-octanoyl-L-lysine + [Fe-S] cluster scaffold protein carrying a [4Fe-4S]2+ cluster + 2 S-Adenosyl-L-methionine + 2 Reduced [2Fe-2S] ferredoxin + 8 H+ <=> Enzyme N6-(dihydrolipoyl)lysine + [Fe-S] cluster scaffold protein + 2 Hydrogen sulfide + 4 Fe2+ + 2 L-Methionine + 2 5'-Deoxyadenosine + 2 Oxidized [2Fe-2S] ferredoxin (R12423, EC 2.8.1.8). Catalysed by lipoyl synthase: lipA (LOKVESSMR4R_01535).
(3) From the substrate of step 1: Octanoyl-[acp] <=> [Glycine cleavage system H]-N6-octanoyl-L-lysine. Octanoyl-[acp] + Glycine cleavage system H <=> [Glycine cleavage system H]-N6-octanoyl-L-lysine + Acyl-carrier protein (R12428, EC 2.3.1.181). Catalysed by lipoyl(octanoyl) transferase: lipB.
(4) [Glycine cleavage system H]-N6-octanoyl-L-lysine <=> Dihydrolipoylprotein. [Glycine cleavage system H]-N6-octanoyl-L-lysine + [Fe-S] cluster scaffold protein carrying a [4Fe-4S]2+ cluster + 2 S-Adenosyl-L-methionine + 2 Reduced [2Fe-2S] ferredoxin + 8 H+ <=> Dihydrolipoylprotein + [Fe-S] cluster scaffold protein + 2 Hydrogen sulfide + 4 Fe2+ + 2 L-Methionine + 2 5'-Deoxyadenosine + 2 Oxidized [2Fe-2S] ferredoxin (R12424, EC 2.8.1.8). Catalysed by lipoyl synthase: lipA.

Guanine ribonucleotide degradation, GMP => Urate (module M00959, complete in this genome):
(1) GMP <=> Guanosine. GMP + H2O <=> Guanosine + Orthophosphate (R01227, EC 3.1.3.5). Catalysed by 5'/3'-nucleotidase: surE; 5'-nucleotidase / UDP-sugar diphosphatase: yfkN.
(2) Guanosine <=> Guanine. Guanosine + Orthophosphate <=> Guanine + alpha-D-Ribose 1-phosphate (R02147, EC 2.4.2.1). Catalysed by purine-nucleoside phosphorylase: punA; purine-nucleoside phosphorylase: deoD; purine-nucleoside/S-methyl-5'-thioadenosine phosphorylase / adenosine deaminase: yfiH.
(3) Guanine <=> Xanthine. Guanine + H2O <=> Xanthine + Ammonia (R01676, EC 3.5.4.3). Catalysed by guanine deaminase: guaD (LOKVESSMR4R_02150).
(4) Xanthine <=> Urate. Reaction R02103 (cdhC, xdhA), as in step 7 of module M00958.

Thiamine salvage pathway, HMP/HET => TMP (module M00899, complete in this genome):
(1) 5-(2-Hydroxyethyl)-4-methylthiazole <=> 4-Methyl-5-(2-phosphooxyethyl)thiazole. ATP + 5-(2-Hydroxyethyl)-4-methylthiazole <=> ADP + 4-Methyl-5-(2-phosphooxyethyl)thiazole (R04448, EC 2.7.1.50). Catalysed by hydroxyethylthiazole kinase: thiM (LOKVESSMR4R_03007).
(2) New starting compound: 4-Amino-5-hydroxymethyl-2-methylpyrimidine <=> 4-Amino-2-methyl-5-(phosphooxymethyl)pyrimidine. ATP + 4-Amino-5-hydroxymethyl-2-methylpyrimidine <=> ADP + 4-Amino-2-methyl-5-(phosphooxymethyl)pyrimidine (R03471, EC 2.7.1.49). Catalysed by hydroxymethylpyrimidine/phosphomethylpyrimidine kinase: thiD (LOKVESSMR4R_00073), thiD (LOKVESSMR4R_02496), thiD (LOKVESSMR4R_03005).
(3) 4-Amino-2-methyl-5-(phosphooxymethyl)pyrimidine <=> 4-Amino-5-hydroxymethyl-2-methylpyrimidine diphosphate. ATP + 4-Amino-2-methyl-5-(phosphooxymethyl)pyrimidine <=> ADP + 4-Amino-5-hydroxymethyl-2-methylpyrimidine diphosphate (R04509, EC 2.7.4.7). Catalysed by hydroxymethylpyrimidine/phosphomethylpyrimidine kinase: thiD.
(4) 4-Amino-5-hydroxymethyl-2-methylpyrimidine diphosphate + 4-Methyl-5-(2-phosphooxyethyl)thiazole <=> Thiamin monophosphate. 4-Amino-5-hydroxymethyl-2-methylpyrimidine diphosphate + 4-Methyl-5-(2-phosphooxyethyl)thiazole <=> Diphosphate + Thiamin monophosphate (R03223, EC 2.5.1.3). Catalysed by thiamine-phosphate pyrophosphorylase: thiE (LOKVESSMR4R_00071), LOKVESSMR4R_01442, thiE (LOKVESSMR4R_02492), thiE (LOKVESSMR4R_03006).

Serine biosynthesis, glycerate-3P => serine (module M00020, complete in this genome):
(1) 3-Phospho-D-glycerate <=> 3-Phosphonooxypyruvate. 3-Phospho-D-glycerate + NAD+ <=> 3-Phosphonooxypyruvate + NADH + H+ (R01513, EC 1.1.1.95). Catalysed by D-3-phosphoglycerate dehydrogenase / 2-oxoglutarate reductase: serA (LOKVESSMR4R_00260).
(2) 3-Phosphonooxypyruvate <=> O-Phospho-L-serine. O-Phospho-L-serine + 2-Oxoglutarate <=> 3-Phosphonooxypyruvate + L-Glutamate (R04173, EC 2.6.1.52). Catalysed by phosphoserine aminotransferase: serC (LOKVESSMR4R_00261).
(3) O-Phospho-L-serine <=> L-Serine. O-Phospho-L-serine + H2O <=> L-Serine + Orthophosphate (R00582, EC 3.1.3.3). Catalysed by phosphoserine phosphatase: serB (LOKVESSMR4R_00263).

C10-C20 isoprenoid biosynthesis, bacteria (module M00364, complete in this genome):
(1) Dimethylallyl diphosphate + Isopentenyl diphosphate <=> Geranyl diphosphate. Dimethylallyl diphosphate + Isopentenyl diphosphate <=> Diphosphate + Geranyl diphosphate (R01658, EC 2.5.1.1). Catalysed by farnesyl diphosphate synthase: ispA (LOKVESSMR4R_03360); geranylgeranyl diphosphate synthase, type II: LOKVESSMR4R_03676.
(2) Geranyl diphosphate + Isopentenyl diphosphate <=> trans,trans-Farnesyl diphosphate. Geranyl diphosphate + Isopentenyl diphosphate <=> Diphosphate + trans,trans-Farnesyl diphosphate (R02003, EC 2.5.1.10). Catalysed by farnesyl diphosphate synthase: ispA; geranylgeranyl diphosphate synthase, type II: LOKVESSMR4R_03676.
(3) trans,trans-Farnesyl diphosphate + Isopentenyl diphosphate <=> Geranylgeranyl diphosphate. trans,trans-Farnesyl diphosphate + Isopentenyl diphosphate <=> Diphosphate + Geranylgeranyl diphosphate (R02061, EC 2.5.1.29). Catalysed by geranylgeranyl diphosphate synthase, type II: LOKVESSMR4R_03676.

Proline biosynthesis, glutamate => proline (module M00015, complete in this genome):
(1) L-Glutamate <=> L-Glutamyl 5-phosphate. ATP + L-Glutamate <=> ADP + L-Glutamyl 5-phosphate (R00239, EC 2.7.2.11). Catalysed by glutamate 5-kinase: proB (LOKVESSMR4R_01436).
(2) L-Glutamyl 5-phosphate <=> L-Glutamate 5-semialdehyde. L-Glutamate 5-semialdehyde + Orthophosphate + NADP+ <=> L-Glutamyl 5-phosphate + NADPH + H+ (R03313, EC 1.2.1.41). Catalysed by glutamate-5-semialdehyde dehydrogenase: proA (LOKVESSMR4R_01437).
(3) L-Glutamate 5-semialdehyde <=> (S)-1-Pyrroline-5-carboxylate. L-Glutamate 5-semialdehyde <=> (S)-1-Pyrroline-5-carboxylate + H2O (R03314). Non-enzymatic.
(4) (S)-1-Pyrroline-5-carboxylate <=> L-Proline. L-Proline + NADP+ <=> (S)-1-Pyrroline-5-carboxylate + NADPH + H+ (R01251, EC 1.5.1.2). Catalysed by pyrroline-5-carboxylate reductase: proC (LOKVESSMR4R_02100).

UDP-Glc biosynthesis, Glc => UDP-Glc (module M00549, complete in this genome):
(1) alpha-D-Glucose <=> alpha-D-Glucose 6-phosphate. ATP + alpha-D-Glucose <=> ADP + alpha-D-Glucose 6-phosphate (R01786, EC 2.7.1.2). Catalysed by glucokinase: glk (LOKVESSMR4R_01295).
(2) alpha-D-Glucose 6-phosphate <=> D-Glucose 1-phosphate. D-Glucose 1-phosphate <=> alpha-D-Glucose 6-phosphate (R00959, EC 5.4.2.2). Catalysed by phosphoglucomutase: pgm (LOKVESSMR4R_01923).
(3) D-Glucose 1-phosphate <=> UDP-glucose. UTP + D-Glucose 1-phosphate <=> Diphosphate + UDP-glucose (R00289, EC 2.7.7.9). Catalysed by UTP--glucose-1-phosphate uridylyltransferase: gtaB (LOKVESSMR4R_01588), gtaB (LOKVESSMR4R_03506).

Betaine biosynthesis, choline => betaine (module M00555, complete in this genome):
(1) Choline <=> Betaine aldehyde. Choline + Acceptor <=> Betaine aldehyde + Reduced acceptor (R01025, EC 1.1.99.1). Catalysed by choline dehydrogenase: betA (LOKVESSMR4R_02136).
(2) Betaine aldehyde <=> Betaine. Betaine aldehyde + NAD+ + H2O <=> Betaine + NADH + 2 H+ (R02565, EC 1.2.1.8). Catalysed by betaine-aldehyde dehydrogenase: betB (LOKVESSMR4R_02137). Alternatively: Betaine aldehyde + NADP+ + H2O <=> Betaine + NADPH + 2 H+ (R02566, EC 1.2.1.8). Catalysed by betaine-aldehyde dehydrogenase: betB.

Arginine biosynthesis, ornithine => arginine (module M00844, complete in this genome):
(1) Carbamoyl phosphate + L-Ornithine <=> L-Citrulline. Carbamoyl phosphate + L-Ornithine <=> Orthophosphate + L-Citrulline (R01398, EC 2.1.3.3). Catalysed by ornithine carbamoyltransferase: argF (LOKVESSMR4R_00484).
(2) L-Citrulline + L-Aspartate <=> N-(L-Arginino)succinate. ATP + L-Citrulline + L-Aspartate <=> AMP + Diphosphate + N-(L-Arginino)succinate (R01954, EC 6.3.4.5). Catalysed by argininosuccinate synthase: argG (LOKVESSMR4R_03558).
(3) N-(L-Arginino)succinate <=> L-Arginine + Fumarate. N-(L-Arginino)succinate <=> Fumarate + L-Arginine (R01086, EC 4.3.2.1). Catalysed by argininosuccinate lyase: argH (LOKVESSMR4R_02848).

GDP-Man biosynthesis, Fru-6P => GDP-Man (module M01000, complete in this genome):
(1) D-Fructose 6-phosphate <=> D-Mannose 6-phosphate. D-Mannose 6-phosphate <=> D-Fructose 6-phosphate (R00772, EC 5.3.1.8). Catalysed by mannose-1-phosphate guanylyltransferase / mannose-6-phosphate isomerase: algA (LOKVESSMR4R_01582), algA (LOKVESSMR4R_03827).
(2) D-Mannose 6-phosphate <=> D-Mannose 1-phosphate (R01818, EC 5.4.2.8). Catalysed by phosphomannomutase: glmM (LOKVESSMR4R_03808).
(3) D-Mannose 1-phosphate <=> GDP-mannose. GTP + D-Mannose 1-phosphate <=> Diphosphate + GDP-mannose (R00885, EC 2.7.7.13). Catalysed by mannose-1-phosphate guanylyltransferase / mannose-6-phosphate isomerase: algA.

Cysteine biosynthesis, serine => cysteine (module M00021, complete in this genome):
(1) L-Serine <=> O-Acetyl-L-serine. L-Serine + Acetyl-CoA <=> O-Acetyl-L-serine + CoA (R00586, EC 2.3.1.30). Catalysed by serine O-acetyltransferase: cysE (LOKVESSMR4R_01696).
(2) O-Acetyl-L-serine + Hydrogen sulfide <=> L-Cysteine. O-Acetyl-L-serine + Hydrogen sulfide <=> L-Cysteine + Acetate (R00897, EC 2.5.1.47). Catalysed by cysteine synthase: cbs (LOKVESSMR4R_01361).

Glutathione biosynthesis, glutamate => glutathione (module M00118, complete in this genome):
(1) L-Glutamate <=> gamma-L-Glutamyl-L-cysteine. ATP + L-Glutamate + L-Cysteine <=> ADP + Orthophosphate + gamma-L-Glutamyl-L-cysteine (R00894, EC 6.3.2.2). Catalysed by glutamate---cysteine ligase: egtA (LOKVESSMR4R_02860).
(2) gamma-L-Glutamyl-L-cysteine <=> Glutathione. ATP + gamma-L-Glutamyl-L-cysteine + Glycine <=> ADP + Orthophosphate + Glutathione (R00497, EC 6.3.2.3). Catalysed by glutathione synthase: gshB (LOKVESSMR4R_02761).

CAM (Crassulacean acid metabolism), light (module M00169, complete in this genome):
(1) (S)-Malate <=> Pyruvate + CO2. (S)-Malate + NADP+ <=> Pyruvate + CO2 + NADPH + H+ (R00216, EC 1.1.1.40). Catalysed by malate dehydrogenase (oxaloacetate-decarboxylating)(NADP+): maeB (LOKVESSMR4R_00498), tme (LOKVESSMR4R_03563).
(2) Pyruvate <=> Phosphoenolpyruvate. ATP + Pyruvate + Orthophosphate <=> AMP + Phosphoenolpyruvate + Diphosphate (R00206, EC 2.7.9.1). Catalysed by pyruvate, orthophosphate dikinase: ppdK (LOKVESSMR4R_01034).

Proline degradation, proline => glutamate (module M00970, complete in this genome):
(1) L-Proline <=> (S)-1-Pyrroline-5-carboxylate. L-Proline + Quinone <=> (S)-1-Pyrroline-5-carboxylate + Hydroquinone (R01253, EC 1.5.5.2). Catalysed by RHH-type transcriptional regulator, proline utilization regulon repressor / proline dehydrogenase / delta 1-pyrroline-5-carboxylate dehydrogenase: putA (LOKVESSMR4R_02637).
(2) (S)-1-Pyrroline-5-carboxylate <=> L-Glutamate 5-semialdehyde. L-Glutamate 5-semialdehyde <=> (S)-1-Pyrroline-5-carboxylate + H2O (R03314). Non-enzymatic.
(3) L-Glutamate 5-semialdehyde <=> L-Glutamate. L-Glutamate 5-semialdehyde + NADP+ + H2O <=> L-Glutamate + NADPH + H+ (R13148, EC 1.2.1.88). Catalysed by RHH-type transcriptional regulator, proline utilization regulon repressor / proline dehydrogenase / delta 1-pyrroline-5-carboxylate dehydrogenase: putA.

GDP-L-Fuc biosynthesis, GDP-Man => GDP-L-Fuc (module M01016, complete in this genome):
(1) GDP-mannose <=> GDP-4-dehydro-6-deoxy-D-mannose. GDP-mannose <=> GDP-4-dehydro-6-deoxy-D-mannose + H2O (R00888, EC 4.2.1.47). Catalysed by GDPmannose 4,6-dehydratase: gmd (LOKVESSMR4R_00138).
(2) GDP-4-dehydro-6-deoxy-D-mannose <=> GDP-L-fucose. GDP-L-fucose + NADP+ <=> GDP-4-dehydro-6-deoxy-D-mannose + NADPH + H+ (R05692, EC 1.1.1.271). Catalysed by GDP-L-fucose synthase: fcl (LOKVESSMR4R_00137), fcl (LOKVESSMR4R_01583).

beta-Oxidation (module M00087, partly present):
(1) Palmitoyl-CoA <=> trans-Hexadec-2-enoyl-CoA. Palmitoyl-CoA + FAD <=> trans-Hexadec-2-enoyl-CoA + FADH2 (R01279, EC 1.3.8.7). Catalysed by acyl-CoA dehydrogenase: LOKVESSMR4R_02016, acrC (LOKVESSMR4R_02269).
(2) trans-Hexadec-2-enoyl-CoA <=> (S)-3-Hydroxyhexadecanoyl-CoA. (S)-3-Hydroxyhexadecanoyl-CoA <=> trans-Hexadec-2-enoyl-CoA + H2O (R04738, EC 4.2.1.17). Catalysed by 3-hydroxyacyl-CoA dehydrogenase / enoyl-CoA hydratase / 3-hydroxybutyryl-CoA epimerase: fadJ (LOKVESSMR4R_00508).
(3) (S)-3-Hydroxyhexadecanoyl-CoA <=> 3-Oxopalmitoyl-CoA. (S)-3-Hydroxyhexadecanoyl-CoA + NAD+ <=> 3-Oxopalmitoyl-CoA + NADH + H+ (R04737, EC 1.1.1.35). Catalysed by 3-hydroxyacyl-CoA dehydrogenase / enoyl-CoA hydratase / 3-hydroxybutyryl-CoA epimerase: fadJ; 3-hydroxyacyl-CoA dehydrogenase: fadB (LOKVESSMR4R_03940).
(4) 3-Oxopalmitoyl-CoA <=> Tetradecanoyl-CoA + Acetyl-CoA. Reaction R03991. No gene is listed for this step.
(5) Tetradecanoyl-CoA <=> trans-Tetradec-2-enoyl-CoA. Tetradecanoyl-CoA + FAD <=> trans-Tetradec-2-enoyl-CoA + FADH2 (R03990, EC 1.3.8.7). Catalysed by acyl-CoA dehydrogenase: LOKVESSMR4R_02016, acrC.
(6) trans-Tetradec-2-enoyl-CoA <=> (S)-3-Hydroxytetradecanoyl-CoA. (S)-3-Hydroxytetradecanoyl-CoA <=> trans-Tetradec-2-enoyl-CoA + H2O (R04740, EC 4.2.1.17). Catalysed by 3-hydroxyacyl-CoA dehydrogenase / enoyl-CoA hydratase / 3-hydroxybutyryl-CoA epimerase: fadJ.
(7) (S)-3-Hydroxytetradecanoyl-CoA <=> 3-Oxotetradecanoyl-CoA. (S)-3-Hydroxytetradecanoyl-CoA + NAD+ <=> 3-Oxotetradecanoyl-CoA + NADH (R04739, EC 1.1.1.35). Catalysed by 3-hydroxyacyl-CoA dehydrogenase / enoyl-CoA hydratase / 3-hydroxybutyryl-CoA epimerase: fadJ; 3-hydroxyacyl-CoA dehydrogenase: fadB.
(8) 3-Oxotetradecanoyl-CoA <=> Lauroyl-CoA + Acetyl-CoA. Reaction R03858. No gene is listed for this step.
(9) Lauroyl-CoA <=> 2-trans-Dodecenoyl-CoA. Lauroyl-CoA + FAD <=> 2-trans-Dodecenoyl-CoA + FADH2 (R03857, EC 1.3.8.7). Catalysed by acyl-CoA dehydrogenase: LOKVESSMR4R_02016, acrC.
(10) 2-trans-Dodecenoyl-CoA <=> (S)-3-Hydroxydodecanoyl-CoA. (S)-3-Hydroxydodecanoyl-CoA <=> 2-trans-Dodecenoyl-CoA + H2O (R04170, EC 4.2.1.17). Catalysed by 3-hydroxyacyl-CoA dehydrogenase / enoyl-CoA hydratase / 3-hydroxybutyryl-CoA epimerase: fadJ.
(11) (S)-3-Hydroxydodecanoyl-CoA <=> 3-Oxododecanoyl-CoA. (S)-3-Hydroxydodecanoyl-CoA + NAD+ <=> 3-Oxododecanoyl-CoA + NADH + H+ (R04741, EC 1.1.1.35). Catalysed by 3-hydroxyacyl-CoA dehydrogenase / enoyl-CoA hydratase / 3-hydroxybutyryl-CoA epimerase: fadJ; 3-hydroxyacyl-CoA dehydrogenase: fadB.
(12) 3-Oxododecanoyl-CoA <=> Decanoyl-CoA + Acetyl-CoA. Reaction R04742. No gene is listed for this step.
(13) Decanoyl-CoA <=> trans-Dec-2-enoyl-CoA. Decanoyl-CoA + FAD <=> trans-Dec-2-enoyl-CoA + FADH2 (R04754, EC 1.3.8.7). Catalysed by acyl-CoA dehydrogenase: LOKVESSMR4R_02016, acrC.
(14) trans-Dec-2-enoyl-CoA <=> (S)-Hydroxydecanoyl-CoA. (S)-Hydroxydecanoyl-CoA <=> trans-Dec-2-enoyl-CoA + H2O (R04744, EC 4.2.1.17). Catalysed by 3-hydroxyacyl-CoA dehydrogenase / enoyl-CoA hydratase / 3-hydroxybutyryl-CoA epimerase: fadJ.
(15) (S)-Hydroxydecanoyl-CoA <=> 3-Oxodecanoyl-CoA. (S)-Hydroxydecanoyl-CoA + NAD+ <=> 3-Oxodecanoyl-CoA + NADH + H+ (R04743, EC 1.1.1.35). Catalysed by 3-hydroxyacyl-CoA dehydrogenase: fadB.
(16) 3-Oxodecanoyl-CoA <=> Octanoyl-CoA + Acetyl-CoA. Reaction R03778. No gene is listed for this step.
(17) Octanoyl-CoA <=> trans-Oct-2-enoyl-CoA. Octanoyl-CoA + FAD <=> trans-Oct-2-enoyl-CoA + FADH2 (R03777, EC 1.3.8.7). Catalysed by acyl-CoA dehydrogenase: LOKVESSMR4R_02016, acrC.
(18) trans-Oct-2-enoyl-CoA <=> (S)-3-Hydroxyoctanoyl-CoA. (S)-3-Hydroxyoctanoyl-CoA <=> trans-Oct-2-enoyl-CoA + H2O (R04746, EC 4.2.1.17). Catalysed by 3-hydroxyacyl-CoA dehydrogenase / enoyl-CoA hydratase / 3-hydroxybutyryl-CoA epimerase: fadJ.
(19) (S)-3-Hydroxyoctanoyl-CoA <=> 3-Oxooctanoyl-CoA. (S)-3-Hydroxyoctanoyl-CoA + NAD+ <=> 3-Oxooctanoyl-CoA + NADH + H+ (R04745, EC 1.1.1.35). Catalysed by 3-hydroxyacyl-CoA dehydrogenase / enoyl-CoA hydratase / 3-hydroxybutyryl-CoA epimerase: fadJ; 3-hydroxyacyl-CoA dehydrogenase: fadB.
(20) 3-Oxooctanoyl-CoA <=> Hexanoyl-CoA + Acetyl-CoA. Reaction R04747. No gene is listed for this step.
(21) Hexanoyl-CoA <=> trans-Hex-2-enoyl-CoA. Hexanoyl-CoA + FAD <=> trans-Hex-2-enoyl-CoA + FADH2 (R04751, EC 1.3.8.7). Catalysed by acyl-CoA dehydrogenase: LOKVESSMR4R_02016, acrC.
(22) trans-Hex-2-enoyl-CoA <=> (S)-Hydroxyhexanoyl-CoA. (S)-Hydroxyhexanoyl-CoA <=> trans-Hex-2-enoyl-CoA + H2O (R04749, EC 4.2.1.17). Catalysed by 3-hydroxyacyl-CoA dehydrogenase / enoyl-CoA hydratase / 3-hydroxybutyryl-CoA epimerase: fadJ.
(23) (S)-Hydroxyhexanoyl-CoA <=> 3-Oxohexanoyl-CoA. (S)-Hydroxyhexanoyl-CoA + NAD+ <=> 3-Oxohexanoyl-CoA + NADH + H+ (R04748, EC 1.1.1.35). Catalysed by 3-hydroxyacyl-CoA dehydrogenase / enoyl-CoA hydratase / 3-hydroxybutyryl-CoA epimerase: fadJ; 3-hydroxyacyl-CoA dehydrogenase: fadB.
(24) 3-Oxohexanoyl-CoA <=> Butanoyl-CoA + Acetyl-CoA. Acetyl-CoA + Butanoyl-CoA <=> CoA + 3-Oxohexanoyl-CoA (R01177, EC 2.3.1.9). Catalysed by acetyl-CoA C-acetyltransferase: thlA, fadA, bktB, phbA.
(25) Butanoyl-CoA <=> Crotonoyl-CoA. Butanoyl-CoA + FAD <=> FADH2 + Crotonoyl-CoA (R01175, EC 1.3.8.7). Catalysed by acyl-CoA dehydrogenase: LOKVESSMR4R_02016, acrC.
(26) Crotonoyl-CoA <=> (S)-3-Hydroxybutanoyl-CoA. (S)-3-Hydroxybutanoyl-CoA <=> Crotonoyl-CoA + H2O (R03026, EC 4.2.1.150, 4.2.1.17). Catalysed by short-chain-enoyl-CoA hydratase: echA8 (LOKVESSMR4R_03319); 3-hydroxyacyl-CoA dehydrogenase / enoyl-CoA hydratase / 3-hydroxybutyryl-CoA epimerase: fadJ.
(27) (S)-3-Hydroxybutanoyl-CoA <=> Acetoacetyl-CoA. (S)-3-Hydroxybutanoyl-CoA + NAD+ <=> Acetoacetyl-CoA + NADH + H+ (R01975, EC 1.1.1.35). Catalysed by 3-hydroxyacyl-CoA dehydrogenase / enoyl-CoA hydratase / 3-hydroxybutyryl-CoA epimerase: fadJ; 3-hydroxyacyl-CoA dehydrogenase: fadB.
(28) Acetoacetyl-CoA <=> Acetyl-CoA. Reaction R00238 (thlA, fadA, bktB, phbA), as in step 1 of module M00373.

3-Hydroxypropionate bi-cycle (module M00376, partly present):
(1) Acetyl-CoA <=> Malonyl-CoA. Reaction R00742 (accC, accA, accD, accB), as in step 1 of module M00082.
(2) Malonyl-CoA <=> 3-Oxopropanoate. Reaction R00740. No gene is listed for this step.
(3) 3-Oxopropanoate <=> 3-Hydroxypropanoate. 3-Hydroxypropanoate + NADP+ <=> 3-Oxopropanoate + NADPH + H+ (R09289, EC 1.1.1.-). Catalysed by 3-hydroxypropanoate dehydrogenase: rutE (LOKVESSMR4R_02440).
(4) 3-Hydroxypropanoate <=> 3-Hydroxypropionyl-CoA. Reaction R09286. No gene is listed for this step.
(5) 3-Hydroxypropionyl-CoA <=> Propenoyl-CoA. 3-Hydroxypropionyl-CoA <=> Propenoyl-CoA + H2O (R03045, EC 4.2.1.17). Catalysed by 3-hydroxyacyl-CoA dehydrogenase / enoyl-CoA hydratase / 3-hydroxybutyryl-CoA epimerase: fadJ.
(6) Propenoyl-CoA <=> Propanoyl-CoA. Propanoyl-CoA + NADP+ <=> Propenoyl-CoA + NADPH + H+ (R00919, EC 1.3.1.-). Catalysed by acrylyl-CoA reductase (NADPH): acuI (LOKVESSMR4R_01356).
(7) Propanoyl-CoA <=> (S)-Methylmalonyl-CoA. Reaction R01859 (accA1, pccB), as in step 12 of module M00373.
(8) (S)-Methylmalonyl-CoA <=> (R)-Methylmalonyl-CoA. Reaction R02765 (LOKVESSMR4R_00467), as in step 13 of module M00373.
(9) (R)-Methylmalonyl-CoA <=> Succinyl-CoA. Reaction R00833 (scpA), as in step 14 of module M00373.
(10) Succinyl-CoA <=> Succinate. Reaction R00406. No gene is listed for this step.
(11) Succinate <=> Fumarate. Reaction R02164 (sdhA, sdhB, sdhC, LOKVESSMR4R_02798), as in step 8 of module M00009.
(12) Fumarate <=> (S)-Malate. Reaction R01082 (fumC), as in step 9 of module M00009.
(13) (S)-Malate <=> L-Malyl-CoA. Reaction R00406. No gene is listed for this step.
(14) L-Malyl-CoA <=> Acetyl-CoA + Glyoxylate. Reaction R00473 (mcl1), as in step 10 of module M00373.
(15) From the product of step 6: Propanoyl-CoA <=> L-erythro-3-Methylmalyl-CoA. Reaction R00934 (mcl1), as in step 9 of module M00373.
(16) L-erythro-3-Methylmalyl-CoA <=> 2-Methylfumaryl-CoA. Reaction R05076 (mch), as in step 8 of module M00373.
(17) 2-Methylfumaryl-CoA <=> 3-Methylfumaryl-CoA. Reaction R09283. No gene is listed for this step.
(18) 3-Methylfumaryl-CoA <=> (3S)-Citramalyl-CoA. Reaction R09282. No gene is listed for this step.
(19) (3S)-Citramalyl-CoA <=> Acetyl-CoA + Pyruvate (R00237, EC 4.1.3.25). Catalysed by malyl-CoA/(S)-citramalyl-CoA lyase: mcl1.

Cobalamin biosynthesis, anaerobic, uroporphyrinogen III => sirohydrochlorin => cobyrinate a,c-diamide (module M00924, partly present):
(1) Uroporphyrinogen III <=> Precorrin 2. 2 S-Adenosyl-L-methionine + Uroporphyrinogen III <=> 2 S-Adenosyl-L-homocysteine + Precorrin 2 (R03194, EC 2.1.1.107). Catalysed by uroporphyrin-III C-methyltransferase / precorrin-2 dehydrogenase / sirohydrochlorin ferrochelatase: cysG (LOKVESSMR4R_01168); uroporphyrin-III C-methyltransferase: cobA (LOKVESSMR4R_01277).
(2) Precorrin 2 <=> Sirohydrochlorin. Precorrin 2 + NAD+ <=> Sirohydrochlorin + NADH + H+ (R03947, EC 1.3.1.76). Catalysed by uroporphyrin-III C-methyltransferase / precorrin-2 dehydrogenase / sirohydrochlorin ferrochelatase: cysG.
(3) Sirohydrochlorin <=> Cobalt-sirohydrochlorin. Sirohydrochlorin + Cobalt ion <=> Cobalt-sirohydrochlorin + 2 H+ (R05807, EC 4.99.1.3). Catalysed by sirohydrochlorin cobaltochelatase: cbiX (LOKVESSMR4R_00333).
(4) Cobalt-sirohydrochlorin <=> Cobalt-factor III. Cobalt-sirohydrochlorin + S-Adenosyl-L-methionine <=> Cobalt-factor III + S-Adenosyl-L-homocysteine (R05808, EC 2.1.1.151). Catalysed by precorrin-2/cobalt-factor-2 C20-methyltransferase: cobI (LOKVESSMR4R_00336).
(5) Cobalt-factor III <=> Cobalt-precorrin 4. S-Adenosyl-L-methionine + Cobalt-factor III + Reduced acceptor <=> S-Adenosyl-L-homocysteine + Cobalt-precorrin 4 + Acceptor (R11580, EC 2.1.1.272). Catalysed by cobalt-precorrin 5A hydrolase / cobalt-factor III methyltransferase / precorrin-3B C17-methyltransferase: cobJ (LOKVESSMR4R_00337).
(6) Cobalt-precorrin 4 <=> Cobalt-precorrin 5A. Cobalt-precorrin 4 + S-Adenosyl-L-methionine <=> Cobalt-precorrin 5A + S-Adenosyl-L-homocysteine (R05810, EC 2.1.1.271). Catalysed by precorrin-4/cobalt-precorrin-4 C11-methyltransferase: cobM (LOKVESSMR4R_00338).
(7) Cobalt-precorrin 5A <=> Cobalt-precorrin 5B. Cobalt-precorrin 5A + H2O <=> Cobalt-precorrin 5B + Acetaldehyde (R07772, EC 3.7.1.12). Catalysed by cobalt-precorrin 5A hydrolase / cobalt-factor III methyltransferase / precorrin-3B C17-methyltransferase: cobJ.
(8) Cobalt-precorrin 5B <=> Cobalt-precorrin 6. Cobalt-precorrin 5B + S-Adenosyl-L-methionine <=> Cobalt-precorrin 6 + S-Adenosyl-L-homocysteine (R07773, EC 2.1.1.195). Catalysed by cobalt-precorrin-5B (C1)-methyltransferase: cbiD (LOKVESSMR4R_01278).
(9) Cobalt-precorrin 6 <=> Cobalt-dihydro-precorrin 6. Cobalt-precorrin 6 + NADH + H+ <=> Cobalt-dihydro-precorrin 6 + NAD+ (R05812, EC 1.3.1.106). Catalysed by precorrin-6A/cobalt-precorrin-6A reductase: cobK (LOKVESSMR4R_01279).
(10) Cobalt-dihydro-precorrin 6 <=> Cobalt-precorrin 7. Cobalt-dihydro-precorrin 6 + S-Adenosyl-L-methionine <=> Cobalt-precorrin 7 + S-Adenosyl-L-homocysteine + CO2 (R07774, EC 2.1.1.196). Catalysed by precorrin-6B C5,15-methyltransferase / cobalt-precorrin-6B C5,C15-methyltransferase: cobL (LOKVESSMR4R_00335).
(11) Cobalt-precorrin 7 <=> Cobalt-precorrin 8. Cobalt-precorrin 7 + S-Adenosyl-L-methionine <=> Cobalt-precorrin 8 + S-Adenosyl-L-homocysteine (R07775, EC 2.1.1.289). Catalysed by precorrin-6B C5,15-methyltransferase / cobalt-precorrin-6B C5,C15-methyltransferase: cobL.
(12) Cobalt-precorrin 8 <=> Cobyrinate (R05814, EC 5.4.99.60). Catalysed by precorrin-8X/cobalt-precorrin-8 methylmutase: cobH (LOKVESSMR4R_00334).
(13) Cobyrinate <=> Cob(II)yrinate a,c diamide. Cobyrinate + 2 L-Glutamine + 2 ATP + 2 H2O <=> Cob(II)yrinate a,c diamide + 2 L-Glutamate + 2 ADP + 2 Orthophosphate (R05815, EC 6.3.5.11). Catalysed by cobyrinic acid a,c-diamide synthase: cobB (LOKVESSMR4R_01276).

Reductive pentose phosphate cycle (Calvin cycle) (module M00165, partly present):
(1) CO2 + D-Ribulose 1,5-bisphosphate <=> 3-Phospho-D-glycerate. Reaction R00024. No gene is listed for this step.
(2) 3-Phospho-D-glycerate <=> 3-Phospho-D-glyceroyl phosphate. Reaction R01512 (pgk), as in step 4 of module M00003.
(3) 3-Phospho-D-glyceroyl phosphate <=> D-Glyceraldehyde 3-phosphate. Reaction R01061 (gapA, gap, gap1), as in step 5 of module M00003.
(4) D-Glyceraldehyde 3-phosphate <=> Glycerone phosphate. Reaction R01015 (tpiA), as in step 6 of module M00003.
(5) D-Glyceraldehyde 3-phosphate + Glycerone phosphate <=> D-Fructose 1,6-bisphosphate. Reaction R01068 (fba, fbaB), as in step 7 of module M00003.
(6) D-Fructose 1,6-bisphosphate <=> D-Fructose 6-phosphate. Reaction R00762 (glpX), as in step 8 of module M00003.
